Exchange and demand reactions in an organism or community that the file does not name
Subsystem of GCF_009874135.1 (pascalaldo/bigg_models_data), a genome-scale metabolic model of an organism or community that the file does not name. It holds 4 reactions.

Boundary reactions, extracellular space, both ways: 5-Dehydro-D-gluconate; Propanoyl phosphate.

Boundary reactions, cytosol, leaves the system: 5'-deoxyribose; Siroheme.